One subsystem of Model Exported from COBRA Toolbox (emilpaulitz/PCM), a genome-scale metabolic model of an organism or community that the file does not name: 3 reactions and 8 genes.

reaction | equation | compartment | EC | gene rule | PMID
O-phospho-L-serine phosphohydrolase | H2O, water + O-Phosphoserine => Orthophosphate + Serine | chloroplast | 3.1.3.3 | IHE45_08G007400 | -
3-Phospho-D-glycerate:NAD+ 2-oxidoreductase | NAD+ + 3-Phosphoglycerate <=> NADH + H+, proton + 3-Phosphohydroxypyruvate | chloroplast | 1.1.1.95 | IHE45_08G071400 or IHE45_08G099800 or IHE45_16G045400 or lcl_JAFBII010000003.1_prot_KAH7688172.1_235 or lcl_JAFBII010000008.1_prot_KAH7674411.1_1118 or lcl_JAFBII010000008.1_prot_KAH7674849.1_1556 | -
3-Phosphoserine:2-oxoglutarate aminotransferase | alpha-Ketoglutarate, 2-Oxoglutarate + O-Phosphoserine <=> Glutamate + 3-Phosphohydroxypyruvate | chloroplast | 2.6.1.52 | IHE45_19G064500 | -

Subsystem: MetaCyc:L-serine biosynthesis I